alpha_day_rs (Subasree514/Flux_Simulations): L-glutamate degradation XI
Organism: an organism or community that the file does not name
4 reactions.

reaction | equation | compartment | EC | gene rule | PMID
GABATRANSAM_RXN_m: GABATRANSAM-RXN:4-aminobutyrate aminotransferase | 2-KETOGLUTARATE + 4-AMINO-BUTYRATE => L-Glutamate + SUCC-S-ALD | mitochondrion | 2.6.1.19 | - | -
SUCCINATE_SEMIALDEHYDE_DEHYDROGENASE_RXN_m: SUCCINATE-SEMIALDEHYDE-DEHYDROGENASE-RXN:Succinate-semialdehyde dehydrogenase | NAD + SUCC-S-ALD + H2O => NADH + 2 H+ + Succinate | mitochondrion | 1.2.1.24 | - | -
GLUTDECARBOX_RXN_c: GLUTDECARBOX-RXN:Glutamate decarboxylase | L-Glutamate + H+ => 4-AMINO-BUTYRATE + CARBON-DIOXIDE | cytoplasm | 4.1.1.15 | - | -
RXN_6902_m: RXN-6902:NIL | 4-AMINO-BUTYRATE + Pyruvate => L-ALPHA-ALANINE + SUCC-S-ALD | mitochondrion | 2.6.1.19 | - | -